MCF7model (SysBioChalmers/EnzymeConstrained_humanModels): Protein assembly
Organism: Homo sapiens
3 reactions and 1 gene.

1. HMR_5166, EC 3.4.24.19
   801 ATP + 11 glycyl-tRNA(gly) + 1068 H2O + 23 L-alanyl-tRNA(ala) + 17 L-arginyl-tRNA(arg) + 5 L-asparaginyl-tRNA(asn) + 16 L-aspartyl-tRNA(asp) + 19 L-glutaminyl-tRNA(gln) + 30 L-glutamyl-tRNA(glu) + 6 L-histidyl-tRNA(his) + 41 L-leucyl-tRNA(leu) + 22 L-lysyl-tRNA(lys) + 4 L-methionyl-tRNA(met) + 8 L-phenylalanyl-tRNA(phe) + 10 L-prolyl-tRNA(pro) + 16 L-seryl-tRNA(ser) + 12 L-threonyl-tRNA(thr) + 5 L-tryptophanyl-tRNA(trp) + 7 L-tyrosyl-tRNA(tyr) + 15 L-valyl-tRNA(val) → 801 ADP + apoA1 + 801 Pi + 23 tRNA(ala) + 17 tRNA(arg) + 5 tRNA(asn) + 16 tRNA(asp) + 19 tRNA(gln) + 30 tRNA(glu) + 11 tRNA(gly) + 6 tRNA(his) + 41 tRNA(leu) + 22 tRNA(lys) + 4 tRNA(met) + 8 tRNA(phe) + 10 tRNA(pro) + 16 tRNA(ser) + 12 tRNA(thr) + 5 tRNA(trp) + 7 tRNA(tyr) + 15 tRNA(val)  (cytosol)
   Genes: BMP1

2. HMR_5171
   975 ATP + 28 glycyl-tRNA(gly) + 1300 H2O + 38 L-alanyl-tRNA(ala) + 23 L-arginyl-tRNA(arg) + 5 L-asparaginyl-tRNA(asn) + 14 L-aspartyl-tRNA(asp) + 6 L-cysteinyl-tRNA(cys) + 7 L-glutaminyl-tRNA(gln) + 15 L-glutamyl-tRNA(glu) + 10 L-histidyl-tRNA(his) + 6 L-isoleucyl-tRNA(ile) + 37 L-leucyl-tRNA(leu) + 14 L-lysyl-tRNA(lys) + 14 L-methionyl-tRNA(met) + 10 L-phenylalanyl-tRNA(phe) + 26 L-prolyl-tRNA(pro) + 25 L-seryl-tRNA(ser) + 10 L-threonyl-tRNA(thr) + 3 L-tryptophanyl-tRNA(trp) + 14 L-tyrosyl-tRNA(tyr) + 20 L-valyl-tRNA(val) → 975 ADP + apocytochrome-C + 975 Pi + 38 tRNA(ala) + 23 tRNA(arg) + 5 tRNA(asn) + 14 tRNA(asp) + 6 tRNA(cys) + 7 tRNA(gln) + 15 tRNA(glu) + 28 tRNA(gly) + 10 tRNA(his) + 6 tRNA(ile) + 37 tRNA(leu) + 14 tRNA(lys) + 14 tRNA(met) + 10 tRNA(phe) + 26 tRNA(pro) + 25 tRNA(ser) + 10 tRNA(thr) + 3 tRNA(trp) + 14 tRNA(tyr) + 20 tRNA(val)  (cytosol)

3. HMR_5172
   1050 ATP + 18 glycyl-tRNA(gly) + 1400 H2O + 22 L-alanyl-tRNA(ala) + 12 L-arginyl-tRNA(arg) + 12 L-asparaginyl-tRNA(asn) + 26 L-aspartyl-tRNA(asp) + 6 L-cysteinyl-tRNA(cys) + 14 L-glutaminyl-tRNA(gln) + 15 L-glutamyl-tRNA(glu) + 9 L-histidyl-tRNA(his) + 12 L-isoleucyl-tRNA(ile) + 39 L-leucyl-tRNA(leu) + 18 L-lysyl-tRNA(lys) + 8 L-methionyl-tRNA(met) + 20 L-phenylalanyl-tRNA(phe) + 15 L-prolyl-tRNA(pro) + 31 L-seryl-tRNA(ser) + 25 L-threonyl-tRNA(thr) + 7 L-tryptophanyl-tRNA(trp) + 13 L-tyrosyl-tRNA(tyr) + 28 L-valyl-tRNA(val) → 1050 ADP + glycogenin + 1050 Pi + 22 tRNA(ala) + 12 tRNA(arg) + 12 tRNA(asn) + 26 tRNA(asp) + 6 tRNA(cys) + 14 tRNA(gln) + 15 tRNA(glu) + 18 tRNA(gly) + 9 tRNA(his) + 12 tRNA(ile) + 39 tRNA(leu) + 18 tRNA(lys) + 8 tRNA(met) + 20 tRNA(phe) + 15 tRNA(pro) + 31 tRNA(ser) + 25 tRNA(thr) + 7 tRNA(trp) + 13 tRNA(tyr) + 28 tRNA(val)  (cytosol)